putrescine degradation V in an organism or community that the file does not name
Subsystem of Oscillatoria-nigro-viridis (paromita98/RECONSTRUCTION-OF-GENOME-SCALE-METABOLIC-MODEL), a genome-scale metabolic model of an organism or community that the file does not name. It holds 3 reactions and 3 genes.

1. 3-aminopropanal:NAD+ oxidoreductase, EC 1.2.1.3, 1.1.1.70
   2 H+ + NADH + beta-Alanine <=> H2O + NAD + 3-Aminopropanal  (cytosol)
   Genes: NC_019729_1_3263747_3262245 or NC_019729_1_6496397_6495135 or NC_019729_1_976207_977715

2. 4-aminobutanal:NAD+ 1-oxidoreductase, EC 1.2.1.3, 1.1.1.70
   H2O + NAD + 4-Aminobutanal => 2 H+ + NADH + GABA  (cytosol)
   Genes: NC_019729_1_3263747_3262245 or NC_019729_1_6496397_6495135 or NC_019729_1_976207_977715

3. 1-pyrroline dehydrogenase, EC 1.2.1.19, 1.5.1.35
   2 H2O + NAD + 1-Pyrroline => 2 H+ + NADH + GABA  (cytosol)
   Genes: NC_019729_1_3263747_3262245

Genes: NC_019729_1_3263747_3262245, NC_019729_1_6496397_6495135, NC_019729_1_976207_977715